AGORA2 Bacteroides sp 4 3 47FAA: Fructose and mannose metabolism
Organism: Bacteroides sp 4 3 47FAA
13 reactions and 16 genes.

1. D-Fructose 1-Phosphate D-Glyceraldehyde-3-Phosphate-Lyase, EC 4.1.2.13
   D-Fructose 1-phosphate <-> Dihydroxyacetone phosphate + D-Glyceraldehyde  (cytosol)
   Genes: 457394.3.peg.4106
   Rhea 30854; KEGG R02568; MetaNetX MNXR99460

2. Rhamnulose-1-phosphate aldolase, EC 4.1.2.19
   L-Rhamnulose 1-phosphate <-> Dihydroxyacetone phosphate + (S)-lactaldehyde  (cytosol)
   Genes: 457394.3.peg.1777
   MetaNetX MNXR84117

3. L-fucose isomerase, EC 5.3.1.25
   L-fucose <-> L-fuculose  (cytosol)
   Genes: 457394.3.peg.70
   MetaNetX MNXR2192

4. GDP-L-Fucose Synthase, EC 1.1.1.271
   GDP-4-dehydro-6-deoxy-alpha-D-mannose(2-) + proton + Nicotinamide adenine dinucleotide phosphate - reduced -> GDP-L-fucose(2-) + Nicotinamide adenine dinucleotide phosphate  (cytosol)
   Genes: 457394.3.peg.2631 or 457394.3.peg.941
   Rhea 18888; KEGG R05692; MetaNetX MNXR100108

5. Mannose-1-Phosphate Guanylyltransferase (GDP), EC 2.7.7.22
   GDP + proton + D-Mannose 1-phosphate -> GDP-alpha-D-mannose(2-) + hydrogenphosphate  (cytosol)
   Genes: 457394.3.peg.1 or 457394.3.peg.2630 or 457394.3.peg.939
   Rhea 12908; KEGG R00883; MetaNetX MNXR101376

6. Alpha-galactosidase (EC 3.2.1.22)
   Water + mannotriose (beta-1,4) <-> D-Galactose + Melibiose  (cytosol)
   Genes: 457394.3.peg.759 and 457394.3.peg.760
   MetaNetX MNXR79744

7. Phosphomannomutase, EC 5.4.2.8
   D-Mannose 1-phosphate <-> D-Mannose 6-phosphate  (cytosol)
   Genes: 457394.3.peg.1447
   Rhea 11143; KEGG R01818; MetaNetX MNXR101729

8. Mannose-6-Phosphate Isomerase, EC 5.3.1.8
   D-Mannose 6-phosphate <-> D-Fructose 6-phosphate  (cytosol)
   Genes: 457394.3.peg.2743
   KEGG R01819; MetaNetX MNXR101382

9. L-rhamnose isomerase, EC 5.3.1.14
   L-Rhamnose <-> L-Rhamnulose  (cytosol)
   Genes: 457394.3.peg.1775
   MetaNetX MNXR4630

10. rhamnulokinase, EC 2.7.1.5
   ATP + L-Rhamnulose -> ADP + proton + L-Rhamnulose 1-phosphate  (cytosol)
   Genes: 457394.3.peg.1774
   MetaNetX MNXR4631

11. D-Sorbitol Dehydrogenase (D-Fructose Producing), EC 1.1.1.14, 1.1.1.15
   Nicotinamide adenine dinucleotide + D-glucitol -> D-Fructose + proton + Nicotinamide adenine dinucleotide - reduced  (cytosol)
   Genes: 457394.3.peg.1628
   KEGG R00875; MetaNetX MNXR104283

12. Hexokinase (D-Fructose:ATP), EC 2.7.1.1, 2.7.1.4
   ATP + D-Fructose -> ADP + D-Fructose 6-phosphate + proton  (cytosol)
   KEGG R00867; MetaNetX MNXR100614

13. xylose isomerase, EC 5.3.1.5
   D-glucose <-> D-Fructose  (cytosol)
   Genes: 457394.3.peg.933
   MetaNetX MNXR93649

Genes: 457394.3.peg.4106, 457394.3.peg.70, 457394.3.peg.2631, 457394.3.peg.941, 457394.3.peg.1, 457394.3.peg.2630, 457394.3.peg.939, 457394.3.peg.2743, 457394.3.peg.759, 457394.3.peg.760, 457394.3.peg.1447, 457394.3.peg.1775, 457394.3.peg.1774, 457394.3.peg.1777, 457394.3.peg.1628, 457394.3.peg.933